Propanoate Metabolism in an organism or community that the file does not name
Subsystem of target_model_Cluster25_nrps_ladderane_arylpolyene (kaist-sbml/gem), a genome-scale metabolic model of an organism or community that the file does not name. It holds 6 reactions and 34 genes.

1. methylmalonyl-CoA mutase
   Succinyl-CoA <-> (R)-Methylmalonyl-CoA  (cytoplasm)
   Genes: SAP1_RS10765 or SAP1_RS10760 or SAP1_RS15145 or SAP1_RS10110 or SAP1_RS17555 or SAP1_RS14775

2. methylmalonyl-CoA epimerase, EC 5.1.99.1
   (R)-Methylmalonyl-CoA <-> (S)-Methylmalonyl-CoA  (cytoplasm)
   Genes: SAP1_RS14900

3. methylmalonate-semialdehyde dehydrogenase (malonic semialdehyde), EC 1.2.1, 1.2.1.18, 1.2.1.27
   Nicotinamide adenine dinucleotide + Coenzyme A + Malonate semialdehyde -> Nicotinamide adenine dinucleotide - reduced + CO2 + Acetyl-CoA  (cytoplasm)
   Genes: SAP1_RS17825 or SAP1_RS33980 or SAP1_RS13545 or SAP1_RS13635 or SAP1_RS27635 or SAP1_RS35785 or SAP1_RS30250 or SAP1_RS04430 or SAP1_RS24095 or SAP1_RS17380 or SAP1_RS08625 or SAP1_RS19705 or SAP1_RS36740 or SAP1_RS13490 or SAP1_RS34645 or SAP1_RS36865 or SAP1_RS25945 or SAP1_RS36965

4. methylmalonate-semialdehyde dehydrogenase (methymalonate semialdehyde)
   Nicotinamide adenine dinucleotide + Coenzyme A + (S)-Methylmalonate semialdehyde -> Nicotinamide adenine dinucleotide - reduced + CO2 + Propanoyl-CoA  (cytoplasm)
   Genes: SAP1_RS17825 or SAP1_RS33980 or SAP1_RS13545 or SAP1_RS13635 or SAP1_RS27635 or SAP1_RS35785 or SAP1_RS30250 or SAP1_RS04430 or SAP1_RS24095 or SAP1_RS17380 or SAP1_RS08625 or SAP1_RS19705 or SAP1_RS36740 or SAP1_RS13490 or SAP1_RS34645 or SAP1_RS36865 or SAP1_RS25945 or SAP1_RS36965

5. propionyl-CoA carboxylase, EC 6.4.1.3
   Bicarbonate + ATP + Propanoyl-CoA -> ADP + H+ + (S)-Methylmalonyl-CoA + Phosphate  (cytoplasm)
   Genes: (SAP1_RS20055 and SAP1_RS14135 and SAP1_RS17305 and SAP1_RS12080 and SAP1_RS27305 and SAP1_RS20050 and SAP1_RS34505 and SAP1_RS17330 and SAP1_RS27300) or (SAP1_RS20055 and SAP1_RS14135 and SAP1_RS17305 and SAP1_RS12080 and SAP1_RS27305 and SAP1_RS20050 and SAP1_RS34505 and SAP1_RS17330 and SAP1_RS27300) or SAP1_RS20050 or SAP1_RS34505 or SAP1_RS17330 or SAP1_RS27300

6. methylmalonate-semialdehyde dehydrogenase (methymalonate semialdehyde, non-decarboxylating)
   (S)-Methylmalonate semialdehyde + Coenzyme A + Nicotinamide adenine dinucleotide -> Nicotinamide adenine dinucleotide - reduced + H+ + (R)-Methylmalonyl-CoA  (cytoplasm)
   Genes: SAP1_RS17825 or SAP1_RS33980 or SAP1_RS13545 or SAP1_RS13635 or SAP1_RS27635 or SAP1_RS35785 or SAP1_RS30250 or SAP1_RS04430 or SAP1_RS24095 or SAP1_RS17380 or SAP1_RS08625 or SAP1_RS19705 or SAP1_RS36740 or SAP1_RS13490 or SAP1_RS34645 or SAP1_RS36865 or SAP1_RS25945 or SAP1_RS36965

Genes: SAP1_RS14900, SAP1_RS10765, SAP1_RS10760, SAP1_RS15145, SAP1_RS10110, SAP1_RS17555, SAP1_RS14775, SAP1_RS17825, SAP1_RS33980, SAP1_RS13545, SAP1_RS13635, SAP1_RS27635, SAP1_RS35785, SAP1_RS30250, SAP1_RS04430, SAP1_RS24095, SAP1_RS17380, SAP1_RS08625, SAP1_RS19705, SAP1_RS36740, SAP1_RS13490, SAP1_RS34645, SAP1_RS36865, SAP1_RS25945, SAP1_RS36965, SAP1_RS20055, SAP1_RS14135, SAP1_RS17305, SAP1_RS12080, SAP1_RS27305, SAP1_RS20050, SAP1_RS34505, SAP1_RS17330, SAP1_RS27300